sbicolor_plastidial_model_noOrganellar (samseaver/omic_amn_mm), a genome-scale metabolic model of an organism or community that the file does not name: subsystems with one or two reactions
The model file names no subsystems; reactions are grouped by the subsystem or pathway that their identifiers have in BiGG, VMH, KEGG or MetaCyc, so a group may be only a fragment of its pathway.

(aminomethyl)phosphonate degradation
1. Pyrophosphate phosphohydrolase, EC 3.6.1.1
   H2O + PPi ⇌ 2 Phosphate + H+  (d0)
   Genes: Sobic.004G311100

Glutathione metabolism
1. glutathione:NADP+ oxidoreductase, EC 1.6.4.2, 1.8.1.7
   2 GSH + NADP ⇌ NADPH + Oxidized glutathione + H+  (d0)
   Genes: Sobic.001G248500 or Sobic.001G495200
2. IDH (ambiguous), EC 1.1.1.42
   D-threo-Isocitric acid + NADP → NADPH + CO2 + 2-Oxoglutarate  (d0)
   Genes: Sobic.003G241500 or Sobic.009G238900

Nitrogen metabolism
1. Carbonic acid hydro-lyase, EC 4.2.1.1
   H2CO3 + H+ ⇌ H2O + CO2  (d0)
   Genes: Sobic.003G234500 or Sobic.003G234400 or Sobic.003G234200 or Sobic.003G234600

pyruvate fermentation to acetate and lactate I
1. pyruvate:NAD+ 2-oxidoreductase (CoA-acetylating), EC 1.2.1.-, 1.2.1.M10, 1.2.4.1
   CoA + NAD + Pyruvate → Acetyl-CoA + NADH + CO2  (d0)
   Genes: (Sobic.002G197500 or Sobic.007G134800 or Sobic.008G059900) and (Sobic.009G052200 or Sobic.003G155300) and (Sobic.008G173000 or Sobic.001G155500)
2. pyruvate:NAD+ 2-oxidoreductase (CoA-acetylating), EC 1.2.1.-, 1.2.1.M10, 1.2.4.1
   NAD + CoA + Pyruvate → NADH + CO2 + Acetyl-CoA  (cytosol)
   Genes: (Sobic.004G093600 or Sobic.001G047600) and (Sobic.009G054600 or Sobic.003G152900) and Sobic.004G244000 and (Sobic.002G259700 or Sobic.007G190100)

Phenylalanine metabolism
1. L-Phenylalanine:2-oxoglutarate aminotransferase, EC 2.6.1.1, 2.6.1.5, 2.6.1.57
   L-Phenylalanine + 2-Oxoglutarate ⇌ Phenylpyruvate + L-Glutamate  (d0)
   Genes: Sobic.003G370800 or Sobic.004G331700 or Sobic.009G149400 or Sobic.003G303300
2. L-Phenylalanine ammonia-lyase, EC 4.3.1.24, 4.3.1.25, 4.3.1.5
   L-Phenylalanine → NH3 + (E)-Cinnamate  (cytosol)
   Genes: Sobic.006G148800 or Sobic.004G220500 or Sobic.001G160500 or Sobic.006G148900 or Sobic.004G220700 or Sobic.004G220600 or Sobic.004G220300 or Sobic.004G220400

Glycerophospholipid metabolism
1. sn-Glycerol-3-phosphate:NAD+ 2-oxidoreductase, EC 1.1.1.8, 1.1.1.94
   Glycerol-3-phosphate + NAD ⇌ Glycerone-phosphate + NADH + H+  (d0)
   Genes: Sobic.003G443400 or Sobic.002G081500

L-valine degradation I
1. 3-Methyl-2-oxobutanoate:NAD+ oxidoreductase, EC 1.2.1.25
   3-Methyl-2-oxobutanoate + NAD + CoA → Isobutyryl-CoA + NADH + CO2  (d0)
   Genes: Sobic.008G062200

L-leucine degradation I
1. 4-Methyl-2-oxopentanoate:NAD+ oxidoreductase, EC 1.2.1.25
   4MOP + NAD + CoA → Isovaleryl-CoA + NADH + CO2  (d0)
   Genes: Sobic.008G062200

L-lysine biosynthesis I
1. L-Aspartate-4-semialdehyde hydro-lyase (adding pyruvate and, EC 4.2.1.52
   Pyruvate + L-Aspartate4-semialdehyde → Dihydrodipicolinate + 2 H2O + H+  (d0)
   Genes: Sobic.006G186600 or Sobic.010G216300

Sulfur metabolism
1. AMP,sulfite:glutathione-disulfide oxidoreductase, EC 1.8.4.9
   2 GSH + APS → Sulfite + AMP + H+ + Oxidized glutathione  (d0)
   Genes: Sobic.002G314300

ophiobolin F biosynthesis
1. GGTT, EC 2.5.1.81
   Isopentenyldiphosphate + Geranylgeranyl diphosphate → PPi + H+ + pendp  (d0)
   Genes: Sobic.008G088821 or Sobic.009G246400 or Sobic.010G229400 or Sobic.007G070000

octane oxidation
1. fatty-acid--CoA ligase (octanoate), peroxisomal, EC 6.2.1.3
   octanoate + ATP + CoA → Octanoyl-CoA + PPi + AMP + H+  (d0)
   Genes: Sobic.008G051300 or Sobic.005G054900

fatty acid salvage
1. fatty-acid--CoA ligase (decanoate), peroxisomal, EC 6.2.1.3
   Decanoate + ATP + CoA → Decanoyl-CoA + PPi + AMP + H+  (d0)
   Genes: Sobic.008G051300 or Sobic.005G054900

heterolactic fermentation
1. rxn11040, EC 1.1.1.343, 1.1.1.44
   NAD + 6-Phospho-D-gluconate → NADH + CO2 + D-Ribulose5-phosphate  (d0)
   Genes: Sobic.005G115600

Fructose and mannose metabolism
1. 6-phosphofructokinase (pyrophosphate), EC 2.7.1.90
   PPi + 6-O-phosphonato-beta-D-fructofuranose ⇌ Phosphate + H+ + 1,6-di-O-phosphonato-beta-D-fructofuranose  (d0)
   Genes: Sobic.010G101600

L-isoleucine degradation I
1. 2KETO-3METHYLVALERATE-RXN.c, EC 1.2.1.-, 1.2.1.25
   3MOP + NAD + CoA ⇌ 2-Methylbutyryl-CoA + NADH + CO2  (d0)
   Genes: Sobic.008G062200

L-methionine biosynthesis II (plants)
1. CYSPH-RXN, EC 2.5.1.-
   L-Cysteine + O-Phospho-L-homoserine ⇌ Phosphate + (2R)-2-azaniumyl-4-{[(2R)-2-azaniumyl-2-carboxylatoethyl]sulfanyl}butanoate  (d0)
   Genes: Sobic.001G357300

nitrate reduction II (assimilatory)
1. ammonia:ferredoxin oxidoreductase, EC 1.7.7.1
   Nitrite + 8 H+ + 6 Reduced-ferredoxins → 2 H2O + NH3 + 6 Oxidized-ferredoxins  (d0)
   Genes: Sobic.004G309300

superpathway of ammonia assimilation (plants)
1. L-glutamate:ferredoxin oxidoreductase (transaminating), EC 1.4.7.1
   2 L-Glutamate + 2 Oxidized-ferredoxins ⇌ 2-Oxoglutarate + L-Glutamine + 2 H+ + 2 Reduced-ferredoxins  (d0)
   Genes: Sobic.002G402700

L-methionine biosynthesis I
1. 5-methyltetrahydropteroyltri-L-glutamate:L-homocysteine S-methyltransferase, EC 2.1.1.14
   5-Methyltetrahydropteroyltri-L-glutamate + Homocysteine ⇌ H4PteGlu3 + L-Methionine  (d0)
   Genes: Sobic.001G148900 or Sobic.008G178800

NADH repair
1. (6R)-6beta-hydroxy-1,4,5,6-tetrahydronicotinamide-adenine-dinucleotide 6-epimerase, EC 5.1.99.-, 5.1.99.6
   (6R)-6-beta-hydroxy-1,4,5,6-tetrahydronicotinamide-adenine dinucleotide ⇌ (6S)-6-beta-Hydroxy-1,4,5,6-tetrahydronicotinamide-adenine dinucleotide  (d0)

NADPH repair (prokaryotes)
1. (6R)-6beta-hydroxy-1,4,5,6-tetrahydronicotinamide-adenine-dinucleotide-phosphate 6-epimerase, EC 5.1.99.-, 5.1.99.6
   (6R)-6beta-Hydroxy-1,4,5,6-tetrahydronicotinamide-adenine dinucleotide phosphate + H+ ⇌ (6S)-6-beta-Hydroxy-1,4,5,6-tetrahydronicotinamide-adenine dinucleotide 2'-phosphate  (d0)

plastoquinol-9 biosynthesis I
1. RXN-2762, EC 2.1.1.-
   S-Adenosyl-L-methionine + 2-Methyl-6-solanyl-1,4-benzoquinol → S-Adenosyl-homocysteine + Plastoquinol-9 + H+  (d0)

phylloquinol biosynthesis
1. RXN-7568, EC 2.5.1.-
   2 H+ + 1-4-Dihydroxy-2-naphthoate + Phytyl diphosphate → 2-[(2E,7R,11R)-3,7,11,15-tetramethylhexadec-2-en-1-yl]naphthalene-1,4-diol + CO2 + PPi  (d0)
   Genes: Sobic.001G475600
2. RXN-7569, EC 2.1.1.329
   S-Adenosyl-L-methionine + 2-[(2E,7R,11R)-3,7,11,15-tetramethylhexadec-2-en-1-yl]naphthalene-1,4-diol → Phytonadiol + S-Adenosyl-homocysteine + 3 H+  (d0)
   Genes: Sobic.006G140900

gamma-linolenate biosynthesis II (animals)
1. RXN-9673, EC 6.2.1.3
   Linoleate + ATP + CoA → Linoleoyl-CoA + PPi + AMP  (d0)
   Genes: Sobic.008G051300 or Sobic.005G054900

molybdenum cofactor biosynthesis
1. IscS, EC 2.8.1.7
   -Cys- + L-Cysteine ⇌ 3-disulfanylalanine residue + L-Alanine  (d0)
   Genes: Sobic.004G132600 or Sobic.005G014700

methylerythritol phosphate pathway II
1. (E)-4-hydroxy-3-methylbut-2-en-1-yl-diphosphate:oxidized ferredoxin oxidoreductase, EC 1.17.7.1
   2 H+ + 2-C-methyl-D-erythritol2-4-cyclodiphosphate + 2 Reduced-ferredoxins → H2O + 1-Hydroxy-2-methyl-2-butenyl 4-diphosphate + 2 Oxidized-ferredoxins  (d0)
   Genes: Sobic.004G207400

thiazole biosynthesis III (eukaryotes)
1. RXNQT-4300
   NAD + Glycine + L-Cysteine → Nicotinamide + 2-carboxylate-4-methyl-5-beta-(ethyl adenosine 5-diphosphate) thiazole + 3 H2O + L-Alanine  (d0)
   Genes: Sobic.002G384400 or Sobic.003G191000
2. RXNQT-4301
   H2O + 2-carboxylate-4-methyl-5-beta-(ethyl adenosine 5-diphosphate) thiazole → CO2 + AMP + H+ + 4-Methyl-5--2-phosphoethyl-thiazole  (d0)
   Genes: Sobic.002G384400 or Sobic.003G191000

assimilatory sulfate reduction II
1. SULFITE-REDUCTASE-FERREDOXIN-RXN, EC 1.8.7.1
   3 H2O + H2S + 6 Oxidized-ferredoxins ⇌ 6 H+ + Sulfite + 6 Reduced-ferredoxins  (d0)
   Genes: Sobic.009G189400

thioredoxin pathway
1. NADP-thioredoxin reductase, EC 1.8.1.9
   Ox-Thioredoxin + NADPH → Red-Thioredoxin + NADP + H+  (d0)
   Genes: Sobic.002G401800

ribose phosphorylation
1. ATP:D-ribose 5-phosphotransferase, EC 2.7.1.15
   beta-D-Ribofuranose + ATP → ADP + H+ + ribose-5-phosphate  (d0)
   Genes: Sobic.003G248300

sucrose degradation II (sucrose synthase)
1. NDP-glucose:D-fructose 2-alpha-D-glucosyltransferase, EC 2.4.1.13
   UDP-glucose + FRUCTOSE ⇌ UDP + Sucrose  (d0)
   Genes: Sobic.001G378300 or Sobic.010G072300

Pentose and glucuronate interconversions
1. UTP:alpha-D-glucose-1-phosphate uridylyltransferase, EC 2.7.7.9
   UTP + Glucose-1-phosphate ⇌ PPi + UDP-glucose  (d0)
   Genes: Sobic.004G013500 or Sobic.002G291200
2. UDPglucose:NAD+ oxidoreductase, EC 1.1.1.22
   H2O + 2 NAD + UDP-glucose ⇌ UDPglucuronate + 2 NADH + 3 H+  (d0)
   Genes: Sobic.001G084100 or Sobic.001G459800

C4 photosynthetic carbon assimilation cycle, NADP-ME type
1. EX_pyr_e
   Pyruvate [d0] ⇌ Pyruvate [cytosol]
2. EX_mal_L_e
   L-Malate [d0] ⇌ L-Malate [cytosol]